D-arabinose degradation II in an organism or community that the file does not name
Subsystem of GCA_025147485.1 (dienerlab/2026_strain_course), a genome-scale metabolic model of an organism or community that the file does not name. It holds 4 reactions and 2 genes.

- D-Arabinose <-> D-Ribulose in the cytosol. D-arabinose aldose-ketose-isomerase (EC 5.3.1.3), encoded by CP102263_1_966.
- ATP + D-Ribulose -> H+ + ADP + D-Ribulose5-phosphate in the cytosol. ATP:D-ribulose 5-phosphotransferase (EC 2.7.1.16), encoded by CP102263_1_969.
- L-Fucose <-> L-Fuculose in the cytosol. L-fucose aldose-ketose-isomerase (EC 5.3.1.25), encoded by CP102263_1_966.
- D-Arabinose <-> alpha-D-Ribulose in the cytosol. D-arabinose aldose-ketose-isomerase (EC 5.3.1.3), encoded by CP102263_1_966.

Genes: CP102263_1_969, CP102263_1_966